One subsystem of 2015_04_28_model (marichards/methanococcus), a genome-scale metabolic model of an organism or community that the file does not name: 11 reactions and 9 genes.
The model file names no subsystems; reactions are grouped by the subsystem or pathway that their identifiers have in BiGG, VMH, KEGG or MetaCyc, so a group may be only a fragment of its pathway.

1. ATP:pantothenate 4'-phosphotransferase, EC 2.7.1.33
   ATP + PAN <=> ADP + 4-phosphopantothenate  (cytosol)
   Genes: mmp0398
   KEGG R03018

2. phosphopantothenate-cysteine ligase, EC 6.3.2.5
   CTP + L-Cysteine + 4-phosphopantothenate => CMP + PPi + R-4'-Phosphopantothenoyl-L-cysteine  (cytosol)
   Genes: mmp0204 or mmp1606
   KEGG R04231

3. N-[(R)-4'-Phosphopantothenoyl]-L-cysteine carboxy-lyase, EC 4.1.1.36
   H + R-4'-Phosphopantothenoyl-L-cysteine => CO2 + Phosphopantetheine  (cytosol)
   Genes: (mmp0204 or mmp1606) and (mmp0204 or mmp1606)
   KEGG R03269

4. ATP:pantetheine-4'-phosphate adenylyltransferase, EC 2.7.7.3
   ATP + Phosphopantetheine <=> PPi + Dephospho-CoA  (cytosol)
   Genes: mmp1093
   KEGG R03035

5. ATP:dephospho-CoA 3'-phosphotransferase, EC 2.7.1.24
   ATP + Dephospho-CoA => CoA + ADP  (cytosol)
   Genes: mmp1071 or mmp1282
   KEGG R00130

6. (R)-4'-Phosphopantothenate:L-cysteine ligase, EC 6.3.2.5
   ATP + L-Cysteine + 4-phosphopantothenate => PPi + R-4'-Phosphopantothenoyl-L-cysteine + AMP  (cytosol)
   Genes: mmp0204 or mmp1606
   KEGG R04230

7. 2,3-Dihydroxy-3-methylbutanoate:NADP+ oxidoreductase (isomerizing), EC 1.1.1.86
   H + NADPH + ALCTT <=> NADP + 2_3-Dihydroxy-isovalerate  (cytosol)
   Genes: mmp0654
   KEGG R03051

8. 2,3-Dihydroxy-3-methylbutanoate hydro-lyase, EC 4.2.1.9
   2_3-Dihydroxy-isovalerate => H2O + 3-Methyl-2-oxobutanoate  (cytosol)
   Genes: mmp0318
   KEGG R01209

9. 5,10-Methylenetetrahydrofolate:3-methyl-2-oxobutanoate, EC 2.1.2.11
   H2O + 3-Methyl-2-oxobutanoate + 5-10-Methylenetetrahydrofolate => 2-Dehydropantoate + Tetrahydrofolate  (cytosol)
   KEGG R01226

10. (R)-Pantoate:NADP+ 2-oxidoreductase, EC 1.1.1.169
   NADP + Pantoate <=> H + NADPH + 2-Dehydropantoate  (cytosol)
   Genes: mmp0672 or mmp0654
   KEGG R02472

11. CoA:apo-[acyl-carrier-protein] pantetheinephosphotransferase, EC 2.7.8.7
   CoA + apo-ACP => ACP + Adenosine_3-5-bisphosphate  (cytosol)
   KEGG R01625

Subsystem: Pantothenate and CoA biosynthesis